Reactions with no subsystem in Bifidobacterium breve MCC 1340
Subsystem of AGORA2 Bifidobacterium breve MCC 1340, a genome-scale metabolic model of Bifidobacterium breve MCC 1340, version 2.01. It holds 3 reactions and 6 genes.

1. ATP synthase (four protons for one ATP) (ATPS4), EC 3.6.3.14
   ADP [cytosol] + 4 H+ [extracellular space] + phosphate [cytosol] → ATP [cytosol] + H2O [cytosol] + 3 H+ [cytosol]
   Genes: BBM1340_RS08920 and BBM1340_RS08935 and unknown genes and BBM1340_RS08915 and unknown genes and BBM1340_RS08930 and BBM1340_RS08925

2. ferredoxin oxidoreductase (FRDOr), EC 1.18.1.2
   Reduced ferredoxin + NADP+ ⇌ Oxidized ferredoxin + H+ + NADPH  (cytosol)
   Genes: BBM1340_RS03815

3. bio1
   0.0079397 10-Formyltetrahydrofolate + 0.0079397 2-Demethylmenaquinone 8 + 0.0079397 5-Methyltetrahydrofolate + 0.0079397 acyl carrier protein + 0.0018061 Peptidoglycan polymer (n subunits) + 0.0079397 Adenosylcobalamin + 0.0018061 Anteisoheptadecanoyllipoteichoic acid (n=24), linked, unsubstituted + 0.0018061 Anteisoheptadecanoyllipoteichoic acid (n=24), linked, N-acetyl-D-glucosamine + 0.0018061 Anteisoheptadecanoyllipoteichoic acid (n=24), linked, D-alanine substituted + 0.0018061 Anteisoheptadecanoyllipoteichoic acid (n=24), linked, glucose substituted + 0.26756 L-alanine + 0.0079397 S-Adenosyl-L-methionine + 0.1934 L-arginine + 0.14833 L-asparagine + 0.14833 L-aspartate + 41.2914 ATP + 0.0079397 calcium(2+) + 0.0079397 Chloride + 0.0085871 cardiolipin (tetraoctadecanoyl, n-C18:0) + 0.0085871 cardiolipin (14-methyl-hexadecanoyl, anteiso-C17) + 0.0085871 cardiolipin (15-methyl-hexadecanoyl, iso-C17) + 0.0079397 CoA + 0.0079397 Co2+ + 0.026124 CTP + 0.0079397 Cu2+ + 0.056954 L-cysteine + 0.011125 dATP + 0.015746 dCTP + 0.015746 dGTP + DNA replication + 0.011125 dTTP + 0.0079397 FAD + 0.0079397 Fe2+ + 0.0079397 Fe3+ + 0.261 L-glutamine + 0.261 L-glutamate + 0.40933 Glycine + 0.0018061 glycerol teichoic acid (n=45), linked, unsubstituted + 0.0018061 glycerol teichoic acid (n=45), linked, D-ala substituted + 0.0018061 glycerol teichoic acid (n=45), linked, glucose substituted + 0.0079397 Reduced glutathione + 0.042403 GTP + 41.257 H+ + 0.081948 L-histidine + 0.0018061 Isoheptadecanoyllipoteichoic acid (n=24), linked, unsubstituted + 0.0018061 Isoheptadecanoyllipoteichoic acid (n=24), linked, N-acetyl-D-glucosamine + 0.0018061 Isoheptadecanoyllipoteichoic acid (n=24), linked, D-alanine substituted + 0.0018061 Isoheptadecanoyllipoteichoic acid (n=24), linked, glucose substituted + 0.27043 L-isoleucine + 0.0079397 potassium + 0.34746 L-leucine + 0.3237 L-lysine + 0.1135 L-methionine + 0.0079397 magnesium + 0.0079397 Mn2+ + 0.0079397 Menaquinone 8 + 0.0079397 NAD+ + 0.0079397 NADP+ + 0.0085871 phosphatidylethanolamine (dioctadecanoyl, n-C18:0) + 0.0085871 Phosphatidylethanolamine (14-methyl-hexadecanoyl, anteiso-C17) + 0.0085871 Phosphatidylethanolamine (15-methyl-hexadecanoyl, iso-C17) + 0.0085871 Phosphatidylglycerol (dioctadecanoyl, n-C18:0) + 0.0085871 Phosphatidylglycerol (14-methyl-hexadecanoyl, anteiso-C17) + 0.0085871 Phosphatidylglycerol (15-methyl-hexadecanoyl, iso-C17) + 0.17619 L-phenylalanine + 0.0079397 Protoheme + 0.16103 L-proline + Protein biosynthesis + 0.0079397 Putrescine + 0.0079397 Pyridoxal 5-phosphate + 0.0079397 Ubiquinone-8 + 0.0079397 Riboflavin + RNA transcription + 0.21675 L-serine + 0.0079397 Siroheme + 0.0079397 sulfate + 0.0079397 Spermidine + 0.0018061 Stearoyllipoteichoic acid (n=24), linked, unsubstituted + 0.0018061 Stearoyllipoteichoic acid (n=24), linked, N-acetyl-D-glucosamine + 0.0018061 Stearoyllipoteichoic acid (n=24), linked, D-alanine substituted + 0.0018061 Stearoyllipoteichoic acid (n=24), linked, glucose substituted + 0.0018061 minor teichoic acid (acetylgalactosamine glucose phosphate, n=30) + 0.0079397 5,6,7,8-Tetrahydrofolate + 0.0079397 Thiamine diphosphate + 0.18684 L-threonine + 0.054496 L-tryptophan + 0.11104 L-tyrosine + 0.0018061 Undecaprenyl diphosphate + 0.028225 UTP + 0.30772 L-valine + 0.0079397 Zinc → 0.0072242 Peptidoglycan polymer (n-1 subunits) + 41.257 ADP + 0.0079397 apoprotein + Produced biomass + 0.0079397 Cobinamide + 0.0079397 5,6-Dimethylbenzimidazole + 45.354 H2O + 41.2491 phosphate + 0.18489 Diphosphate  (cytosol)

Genes: BBM1340_RS08920, BBM1340_RS08935, BBM1340_RS08915, BBM1340_RS08930, BBM1340_RS08925, BBM1340_RS03815